KBase model GCF_001457475.1: Nicotinate and nicotinamide metabolism
Organism: Achromobacter xylosoxidans
17 reactions and 15 genes.
The model file names no subsystems; reactions are grouped by the subsystem or pathway that their identifiers have in BiGG, VMH, KEGG or MetaCyc, so a group may be only a fragment of its pathway.

reaction | equation | compartment | EC | gene rule | PMID
rxn01670_c0: Nicotinamide ribonucleotide phosphohydrolase | H2O + Nicotinamide ribonucleotide → Phosphate + N-Ribosylnicotinamide | cytosol | 3.1.3.5 | AT699_RS01420 | -
rxn01646_c0: N-Ribosylnicotinamide:orthophosphate ribosyltransferase | Phosphate + N-Ribosylnicotinamide ⇌ H+ + Nicotinamide + Ribose 1-phosphate | cytosol | 2.4.2.1 | AT699_RS15870 | -
rxn00941_c0: nicotinamide-D-ribonucleotide:diphosphate phospho-alpha-D-ribosyltransferase | PPi + Nicotinamide ribonucleotide ⇌ PRPP + Nicotinamide | cytosol | 2.4.2.12 | AT699_RS15655 | -
rxn02402_c0: Nicotinate-nucleotide:pyrophosphate phosphoribosyltransferase (carboxylating) | H+ + PRPP + Quinolinate → CO2 + PPi + Nicotinate ribonucleotide | cytosol | 2.4.2.19 | AT699_RS03530 | -
rxn02400_c0: Nicotinate D-ribonucleotide phosphohydrolase | H2O + Nicotinate ribonucleotide → Phosphate + Nicotinate D-ribonucleoside | cytosol | 3.1.3.5 | AT699_RS01420 | -
rxn01647_c0: Nicotinate D-ribonucleoside:orthophosphate ribosyltransferase | Phosphate + Nicotinate D-ribonucleoside ⇌ H+ + Niacin + Ribose 1-phosphate | cytosol | 2.4.2.1 | AT699_RS15870 | -
rxn01265_c0: Nicotinate D-ribonucleotide:diphosphate phosphoribosyltransferase | PPi + Nicotinate ribonucleotide ⇌ PRPP + Niacin | cytosol | 2.4.2.11 | AT699_RS07075 | -
rxn02155_c0: ATP:nicotinamide-nucleotide adenylyltransferase | ATP + Nicotinate ribonucleotide ⇌ PPi + Deamido-NAD | cytosol | 2.7.7.1, 2.7.7.18 | AT699_RS09520 | -
rxn00190_c0: Deamido-NAD+:L-glutamine amido-ligase (AMP-forming) | H2O + ATP + L-Glutamine + Deamido-NAD → NAD + PPi + AMP + L-Glutamate + 2 H+ | cytosol | 6.3.5.1 | AT699_RS11700 | -
rxn00138_c0: deamido-NAD+:ammonia ligase (AMP-forming) | ATP + NH3 + Deamido-NAD → NAD + PPi + AMP + 2 H+ | cytosol | 6.3.1.5, 6.3.5.1 | AT699_RS11700 | -
rxn00938_c0: Nicotinamide amidohydrolase | H2O + Nicotinamide → NH3 + Niacin | cytosol | 3.5.1.19, 3.5.1.4 | AT699_RS30095 | -
rxn05119_c0: L-aspartate:NAD+ oxidoreductase (deaminating) | NAD + L-Aspartate → NADH + 2 H+ + Iminoaspartate | cytosol | 1.4.1.21 | AT699_RS19990 | -
rxn02988_c0: glycerone phosphate:iminosuccinate alkyltransferase (cyclizing) | Glycerone-phosphate + Iminoaspartate → 2 H2O + Phosphate + Quinolinate | cytosol | 2.5.1.72 | AT699_RS01315 | -
rxn00083_c0: NADPH:NAD+ oxidoreductase (B-specific) | NAD + NADPH ⇌ NADH + NADP | cytosol | 1.6.1.1, 1.6.1.2, 1.6.1.3 | (AT699_RS08870 and AT699_RS08865) or AT699_RS08860 | -
rxn05117_c0: L-aspartate:NADP+ oxidoreductase (deaminating) | NADP + L-Aspartate → NADPH + 2 H+ + Iminoaspartate | cytosol | 1.4.1.21 | AT699_RS19990 | -
rxn00077_c0: ATP:NAD+ 2'-phosphotransferase | ATP + NAD ⇌ NADP + ADP + H+ | cytosol | 2.7.1.23 | AT699_RS05975 | -
rxn00338_c0: L-aspartate:oxygen oxidoreductase | O2 + L-Aspartate → H2O2 + H+ + Iminoaspartate | cytosol | 1.4.3.16 | AT699_RS01310 | -

Genes: AT699_RS01315, AT699_RS01420, AT699_RS11700, AT699_RS19990, AT699_RS03530, AT699_RS15655, AT699_RS30095, AT699_RS09520, AT699_RS15870, AT699_RS08870, AT699_RS08865, AT699_RS08860, AT699_RS07075, AT699_RS05975, AT699_RS01310